Pathway: Fatty acid metabolism - Sinimarinibacterium sp. NLF-5-8
KEGG pathway sini01212
Organism: Sinimarinibacterium sp. NLF-5-8 (Prokaryotes > Bacteria > other Gammaproteobacteria > Sinimarinibacterium)
Derived from the reference map by orthology, which does not show that the pathway is active here.
Class: Pathway map

[Fatty acid biosynthesis, elongation (module M00083, complete in this genome)]
1. Acetyl-[acyl-carrier protein] + Malonyl-[acyl-carrier protein] => Acetoacetyl-[acp]. Acetyl-[acyl-carrier protein] + Malonyl-[acyl-carrier protein] <=> Acetoacetyl-[acp] + CO2 + Acyl-carrier protein (R04355, EC 2.3.1.179). Catalysed by 3-oxoacyl-[acyl-carrier-protein] synthase II: fabF (GT972_04485).
2. Acetoacetyl-[acp] => (3R)-3-Hydroxybutanoyl-[acyl-carrier protein]. (3R)-3-Hydroxybutanoyl-[acyl-carrier protein] + NADP+ <=> Acetoacetyl-[acp] + NADPH + H+ (R04533, EC 1.1.1.100). Catalysed by 3-oxoacyl-[acyl-carrier protein] reductase: fabG (GT972_04475), GT972_08295.
3. (3R)-3-Hydroxybutanoyl-[acyl-carrier protein] => But-2-enoyl-[acyl-carrier protein]. (3R)-3-Hydroxybutanoyl-[acyl-carrier protein] <=> But-2-enoyl-[acyl-carrier protein] + H2O (R04428, EC 4.2.1.59). Catalysed by 3-hydroxyacyl-[acyl-carrier-protein] dehydratase: fabZ (GT972_01650).
4. But-2-enoyl-[acyl-carrier protein] => Butyryl-[acp]. Butyryl-[acp] + NAD+ <=> But-2-enoyl-[acyl-carrier protein] + NADH + H+ (R04429, EC 1.3.1.9). Catalysed by enoyl-[acyl-carrier protein] reductase I: GT972_02975. Alternatively: Butyryl-[acp] + NADP+ <=> But-2-enoyl-[acyl-carrier protein] + NADPH + H+ (R04430, EC 1.3.1.10). Catalysed by enoyl-[acyl-carrier protein] reductase I: GT972_02975.
5. Butyryl-[acp] + Malonyl-[acyl-carrier protein] => 3-Oxohexanoyl-[acp]. Butyryl-[acp] + Malonyl-[acyl-carrier protein] <=> 3-Oxohexanoyl-[acp] + CO2 + Acyl-carrier protein (R04952, EC 2.3.1.179). Catalysed by 3-oxoacyl-[acyl-carrier-protein] synthase II: fabF.
6. 3-Oxohexanoyl-[acp] => (3R)-3-Hydroxyhexanoyl-[acyl-carrier protein]. (3R)-3-Hydroxyhexanoyl-[acyl-carrier protein] + NADP+ <=> 3-Oxohexanoyl-[acp] + NADPH + H+ (R04953, EC 1.1.1.100). Catalysed by 3-oxoacyl-[acyl-carrier protein] reductase: fabG, GT972_08295.
7. (3R)-3-Hydroxyhexanoyl-[acyl-carrier protein] => trans-Hex-2-enoyl-[acp]. (3R)-3-Hydroxyhexanoyl-[acyl-carrier protein] <=> trans-Hex-2-enoyl-[acp] + H2O (R04954, EC 4.2.1.59). Catalysed by 3-hydroxyacyl-[acyl-carrier-protein] dehydratase: fabZ.
8. trans-Hex-2-enoyl-[acp] => Hexanoyl-[acp]. Hexanoyl-[acp] + NAD+ <=> trans-Hex-2-enoyl-[acp] + NADH + H+ (R04955, EC 1.3.1.9). Catalysed by enoyl-[acyl-carrier protein] reductase I: GT972_02975. Alternatively: Hexanoyl-[acp] + NADP+ <=> trans-Hex-2-enoyl-[acp] + NADPH + H+ (R04956, EC 1.3.1.10). Catalysed by enoyl-[acyl-carrier protein] reductase I: GT972_02975.
9. Hexanoyl-[acp] + Malonyl-[acyl-carrier protein] => 3-Oxooctanoyl-[acp]. Hexanoyl-[acp] + Malonyl-[acyl-carrier protein] <=> 3-Oxooctanoyl-[acp] + CO2 + Acyl-carrier protein (R04957, EC 2.3.1.179). Catalysed by 3-oxoacyl-[acyl-carrier-protein] synthase II: fabF.
10. 3-Oxooctanoyl-[acp] => (3R)-3-Hydroxyoctanoyl-[acyl-carrier protein]. (3R)-3-Hydroxyoctanoyl-[acyl-carrier protein] + NADP+ <=> 3-Oxooctanoyl-[acp] + NADPH + H+ (R04536, EC 1.1.1.100). Catalysed by 3-oxoacyl-[acyl-carrier protein] reductase: fabG, GT972_08295.
11. (3R)-3-Hydroxyoctanoyl-[acyl-carrier protein] => trans-Oct-2-enoyl-[acp]. (3R)-3-Hydroxyoctanoyl-[acyl-carrier protein] <=> trans-Oct-2-enoyl-[acp] + H2O (R04537, EC 4.2.1.59). Catalysed by 3-hydroxyacyl-[acyl-carrier-protein] dehydratase: fabZ.
12. trans-Oct-2-enoyl-[acp] => Octanoyl-[acp]. Octanoyl-[acp] + NAD+ <=> trans-Oct-2-enoyl-[acp] + NADH + H+ (R04958, EC 1.3.1.9). Catalysed by enoyl-[acyl-carrier protein] reductase I: GT972_02975. Alternatively: Octanoyl-[acp] + NADP+ <=> trans-Oct-2-enoyl-[acp] + NADPH + H+ (R04959, EC 1.3.1.10). Catalysed by enoyl-[acyl-carrier protein] reductase I: GT972_02975.
13. Octanoyl-[acp] + Malonyl-[acyl-carrier protein] => 3-Oxodecanoyl-[acp]. Octanoyl-[acp] + Malonyl-[acyl-carrier protein] <=> 3-Oxodecanoyl-[acp] + CO2 + Acyl-carrier protein (R04960, EC 2.3.1.179). Catalysed by 3-oxoacyl-[acyl-carrier-protein] synthase II: fabF.
14. 3-Oxodecanoyl-[acp] => (3R)-3-Hydroxydecanoyl-[acyl-carrier protein]. (3R)-3-Hydroxydecanoyl-[acyl-carrier protein] + NADP+ <=> 3-Oxodecanoyl-[acp] + NADPH (R04534, EC 1.1.1.100). Catalysed by 3-oxoacyl-[acyl-carrier protein] reductase: fabG, GT972_08295.
15. (3R)-3-Hydroxydecanoyl-[acyl-carrier protein] => trans-Dec-2-enoyl-[acp]. (3R)-3-Hydroxydecanoyl-[acyl-carrier protein] <=> trans-Dec-2-enoyl-[acp] + H2O (R04535, EC 4.2.1.59). Catalysed by 3-hydroxyacyl-[acyl-carrier-protein] dehydratase: fabZ.
16. trans-Dec-2-enoyl-[acp] => Decanoyl-[acp]. Decanoyl-[acp] + NAD+ <=> trans-Dec-2-enoyl-[acp] + NADH + H+ (R04961, EC 1.3.1.9). Catalysed by enoyl-[acyl-carrier protein] reductase I: GT972_02975. Alternatively: Decanoyl-[acp] + NADP+ <=> trans-Dec-2-enoyl-[acp] + NADPH + H+ (R04962, EC 1.3.1.10). Catalysed by enoyl-[acyl-carrier protein] reductase I: GT972_02975.
17. Decanoyl-[acp] + Malonyl-[acyl-carrier protein] => 3-Oxododecanoyl-[acp]. Decanoyl-[acp] + Malonyl-[acyl-carrier protein] <=> 3-Oxododecanoyl-[acp] + CO2 + Acyl-carrier protein (R04963, EC 2.3.1.179). Catalysed by 3-oxoacyl-[acyl-carrier-protein] synthase II: fabF.
18. 3-Oxododecanoyl-[acp] => (3R)-3-Hydroxydodecanoyl-[acyl-carrier protein]. (3R)-3-Hydroxydodecanoyl-[acyl-carrier protein] + NADP+ <=> 3-Oxododecanoyl-[acp] + NADPH + H+ (R04964, EC 1.1.1.100). Catalysed by 3-oxoacyl-[acyl-carrier protein] reductase: fabG, GT972_08295.
19. (3R)-3-Hydroxydodecanoyl-[acyl-carrier protein] => trans-Dodec-2-enoyl-[acp]. (3R)-3-Hydroxydodecanoyl-[acyl-carrier protein] <=> trans-Dodec-2-enoyl-[acp] + H2O (R04965, EC 4.2.1.59). Catalysed by 3-hydroxyacyl-[acyl-carrier-protein] dehydratase: fabZ.
20. trans-Dodec-2-enoyl-[acp] => Dodecanoyl-[acyl-carrier protein]. Dodecanoyl-[acyl-carrier protein] + NAD+ <=> trans-Dodec-2-enoyl-[acp] + NADH + H+ (R04724, EC 1.3.1.9). Catalysed by enoyl-[acyl-carrier protein] reductase I: GT972_02975. Alternatively: Dodecanoyl-[acyl-carrier protein] + NADP+ <=> trans-Dodec-2-enoyl-[acp] + NADPH + H+ (R04725, EC 1.3.1.10). Catalysed by enoyl-[acyl-carrier protein] reductase I: GT972_02975.
21. Dodecanoyl-[acyl-carrier protein] + Malonyl-[acyl-carrier protein] => 3-Oxotetradecanoyl-[acp]. Dodecanoyl-[acyl-carrier protein] + Malonyl-[acyl-carrier protein] <=> 3-Oxotetradecanoyl-[acp] + CO2 + Acyl-carrier protein (R04726, EC 2.3.1.179). Catalysed by 3-oxoacyl-[acyl-carrier-protein] synthase II: fabF.
22. 3-Oxotetradecanoyl-[acp] => (3R)-3-Hydroxytetradecanoyl-[acyl-carrier protein]. (3R)-3-Hydroxytetradecanoyl-[acyl-carrier protein] + NADP+ <=> 3-Oxotetradecanoyl-[acp] + NADPH + H+ (R04566, EC 1.1.1.100). Catalysed by 3-oxoacyl-[acyl-carrier protein] reductase: fabG, GT972_08295.
23. (3R)-3-Hydroxytetradecanoyl-[acyl-carrier protein] => trans-Tetradec-2-enoyl-[acp]. (3R)-3-Hydroxytetradecanoyl-[acyl-carrier protein] <=> trans-Tetradec-2-enoyl-[acp] + H2O (R04568, EC 4.2.1.59). Catalysed by 3-hydroxyacyl-[acyl-carrier-protein] dehydratase: fabZ.
24. trans-Tetradec-2-enoyl-[acp] => Tetradecanoyl-[acp]. Tetradecanoyl-[acp] + NAD+ <=> trans-Tetradec-2-enoyl-[acp] + NADH + H+ (R04966, EC 1.3.1.9). Catalysed by enoyl-[acyl-carrier protein] reductase I: GT972_02975. Alternatively: Tetradecanoyl-[acp] + NADP+ <=> trans-Tetradec-2-enoyl-[acp] + NADPH + H+ (R04967, EC 1.3.1.10). Catalysed by enoyl-[acyl-carrier protein] reductase I: GT972_02975.
25. Tetradecanoyl-[acp] + Malonyl-[acyl-carrier protein] => 3-Oxohexadecanoyl-[acp]. Tetradecanoyl-[acp] + Malonyl-[acyl-carrier protein] <=> 3-Oxohexadecanoyl-[acp] + CO2 + Acyl-carrier protein (R04968, EC 2.3.1.179). Catalysed by 3-oxoacyl-[acyl-carrier-protein] synthase II: fabF.
26. 3-Oxohexadecanoyl-[acp] => (3R)-3-Hydroxypalmitoyl-[acyl-carrier protein]. (3R)-3-Hydroxypalmitoyl-[acyl-carrier protein] + NADP+ <=> 3-Oxohexadecanoyl-[acp] + NADPH + H+ (R04543, EC 1.1.1.100). Catalysed by 3-oxoacyl-[acyl-carrier protein] reductase: fabG, GT972_08295.
27. (3R)-3-Hydroxypalmitoyl-[acyl-carrier protein] => trans-Hexadec-2-enoyl-[acp]. (3R)-3-Hydroxypalmitoyl-[acyl-carrier protein] <=> trans-Hexadec-2-enoyl-[acp] + H2O (R04544, EC 4.2.1.59). Catalysed by 3-hydroxyacyl-[acyl-carrier-protein] dehydratase: fabZ.
28. trans-Hexadec-2-enoyl-[acp] => Hexadecanoyl-[acp]. Hexadecanoyl-[acp] + NAD+ <=> trans-Hexadec-2-enoyl-[acp] + NADH + H+ (R04969, EC 1.3.1.9). Catalysed by enoyl-[acyl-carrier protein] reductase I: GT972_02975. Alternatively: Hexadecanoyl-[acp] + NADP+ <=> trans-Hexadec-2-enoyl-[acp] + NADPH + H+ (R04970, EC 1.3.1.10). Catalysed by enoyl-[acyl-carrier protein] reductase I: GT972_02975.

[beta-Oxidation (module M00087, complete in this genome)]
1. Palmitoyl-CoA => trans-Hexadec-2-enoyl-CoA. Palmitoyl-CoA + FAD <=> trans-Hexadec-2-enoyl-CoA + FADH2 (R01279, EC 1.3.8.7, 1.3.8.8). Catalysed by acyl-CoA dehydrogenase: GT972_00005, GT972_02705, GT972_07720; long-chain-acyl-CoA dehydrogenase: GT972_03745, GT972_04350, GT972_14945.
2. trans-Hexadec-2-enoyl-CoA <=> (S)-3-Hydroxyhexadecanoyl-CoA. (S)-3-Hydroxyhexadecanoyl-CoA <=> trans-Hexadec-2-enoyl-CoA + H2O (R04738, EC 4.2.1.17). Catalysed by 3-hydroxyacyl-CoA dehydrogenase / enoyl-CoA hydratase / 3-hydroxybutyryl-CoA epimerase: GT972_03750, GT972_09245; 3-hydroxyacyl-CoA dehydrogenase / enoyl-CoA hydratase / 3-hydroxybutyryl-CoA epimerase / enoyl-CoA isomerase: fadB (GT972_06525).
3. (S)-3-Hydroxyhexadecanoyl-CoA <=> 3-Oxopalmitoyl-CoA. (S)-3-Hydroxyhexadecanoyl-CoA + NAD+ <=> 3-Oxopalmitoyl-CoA + NADH + H+ (R04737, EC 1.1.1.35). Catalysed by 3-hydroxyacyl-CoA dehydrogenase / enoyl-CoA hydratase / 3-hydroxybutyryl-CoA epimerase: GT972_03750, GT972_09245; 3-hydroxyacyl-CoA dehydrogenase / enoyl-CoA hydratase / 3-hydroxybutyryl-CoA epimerase / enoyl-CoA isomerase: fadB.
4. 3-Oxopalmitoyl-CoA <=> Tetradecanoyl-CoA + Acetyl-CoA. Tetradecanoyl-CoA + Acetyl-CoA <=> CoA + 3-Oxopalmitoyl-CoA (R03991, EC 2.3.1.16). Catalysed by acetyl-CoA acyltransferase: GT972_08415, GT972_14030, fadA (GT972_06520); acetyl-CoA acyltransferase: GT972_03560.
5. Tetradecanoyl-CoA => trans-Tetradec-2-enoyl-CoA. Tetradecanoyl-CoA + FAD <=> trans-Tetradec-2-enoyl-CoA + FADH2 (R03990, EC 1.3.8.7, 1.3.8.8). Catalysed by acyl-CoA dehydrogenase: GT972_00005, GT972_02705, GT972_07720; long-chain-acyl-CoA dehydrogenase: GT972_03745, GT972_04350, GT972_14945.
6. trans-Tetradec-2-enoyl-CoA <=> (S)-3-Hydroxytetradecanoyl-CoA. (S)-3-Hydroxytetradecanoyl-CoA <=> trans-Tetradec-2-enoyl-CoA + H2O (R04740, EC 4.2.1.17). Catalysed by 3-hydroxyacyl-CoA dehydrogenase / enoyl-CoA hydratase / 3-hydroxybutyryl-CoA epimerase: GT972_03750, GT972_09245; 3-hydroxyacyl-CoA dehydrogenase / enoyl-CoA hydratase / 3-hydroxybutyryl-CoA epimerase / enoyl-CoA isomerase: fadB.
7. (S)-3-Hydroxytetradecanoyl-CoA <=> 3-Oxotetradecanoyl-CoA. (S)-3-Hydroxytetradecanoyl-CoA + NAD+ <=> 3-Oxotetradecanoyl-CoA + NADH (R04739, EC 1.1.1.35). Catalysed by 3-hydroxyacyl-CoA dehydrogenase / enoyl-CoA hydratase / 3-hydroxybutyryl-CoA epimerase: GT972_03750, GT972_09245; 3-hydroxyacyl-CoA dehydrogenase / enoyl-CoA hydratase / 3-hydroxybutyryl-CoA epimerase / enoyl-CoA isomerase: fadB.
8. 3-Oxotetradecanoyl-CoA <=> Lauroyl-CoA + Acetyl-CoA. Lauroyl-CoA + Acetyl-CoA <=> CoA + 3-Oxotetradecanoyl-CoA (R03858, EC 2.3.1.16). Catalysed by acetyl-CoA acyltransferase: GT972_08415, GT972_14030, fadA; acetyl-CoA acyltransferase: GT972_03560.
9. Lauroyl-CoA => 2-trans-Dodecenoyl-CoA. Lauroyl-CoA + FAD <=> 2-trans-Dodecenoyl-CoA + FADH2 (R03857, EC 1.3.8.7, 1.3.8.8). Catalysed by acyl-CoA dehydrogenase: GT972_00005, GT972_02705, GT972_07720; long-chain-acyl-CoA dehydrogenase: GT972_03745, GT972_04350, GT972_14945.
10. 2-trans-Dodecenoyl-CoA <=> (S)-3-Hydroxydodecanoyl-CoA. (S)-3-Hydroxydodecanoyl-CoA <=> 2-trans-Dodecenoyl-CoA + H2O (R04170, EC 4.2.1.17). Catalysed by 3-hydroxyacyl-CoA dehydrogenase / enoyl-CoA hydratase / 3-hydroxybutyryl-CoA epimerase: GT972_03750, GT972_09245; 3-hydroxyacyl-CoA dehydrogenase / enoyl-CoA hydratase / 3-hydroxybutyryl-CoA epimerase / enoyl-CoA isomerase: fadB.
11. (S)-3-Hydroxydodecanoyl-CoA <=> 3-Oxododecanoyl-CoA. (S)-3-Hydroxydodecanoyl-CoA + NAD+ <=> 3-Oxododecanoyl-CoA + NADH + H+ (R04741, EC 1.1.1.35). Catalysed by 3-hydroxyacyl-CoA dehydrogenase / enoyl-CoA hydratase / 3-hydroxybutyryl-CoA epimerase: GT972_03750, GT972_09245; 3-hydroxyacyl-CoA dehydrogenase / enoyl-CoA hydratase / 3-hydroxybutyryl-CoA epimerase / enoyl-CoA isomerase: fadB.
12. 3-Oxododecanoyl-CoA <=> Decanoyl-CoA + Acetyl-CoA. Decanoyl-CoA + Acetyl-CoA <=> CoA + 3-Oxododecanoyl-CoA (R04742, EC 2.3.1.16). Catalysed by acetyl-CoA acyltransferase: GT972_08415, GT972_14030, fadA; acetyl-CoA acyltransferase: GT972_03560.
13. Decanoyl-CoA => trans-Dec-2-enoyl-CoA. Decanoyl-CoA + FAD <=> trans-Dec-2-enoyl-CoA + FADH2 (R04754, EC 1.3.8.7, 1.3.8.8). Catalysed by acyl-CoA dehydrogenase: GT972_00005, GT972_02705, GT972_07720; long-chain-acyl-CoA dehydrogenase: GT972_03745, GT972_04350, GT972_14945.
14. trans-Dec-2-enoyl-CoA <=> (S)-Hydroxydecanoyl-CoA. (S)-Hydroxydecanoyl-CoA <=> trans-Dec-2-enoyl-CoA + H2O (R04744, EC 4.2.1.17). Catalysed by 3-hydroxyacyl-CoA dehydrogenase / enoyl-CoA hydratase / 3-hydroxybutyryl-CoA epimerase: GT972_03750, GT972_09245; 3-hydroxyacyl-CoA dehydrogenase / enoyl-CoA hydratase / 3-hydroxybutyryl-CoA epimerase / enoyl-CoA isomerase: fadB.
15. (S)-Hydroxydecanoyl-CoA <=> 3-Oxodecanoyl-CoA. Reaction R04743. No gene is listed for this step.
16. 3-Oxodecanoyl-CoA <=> Octanoyl-CoA + Acetyl-CoA. Octanoyl-CoA + Acetyl-CoA <=> CoA + 3-Oxodecanoyl-CoA (R03778, EC 2.3.1.16). Catalysed by acetyl-CoA acyltransferase: GT972_08415, GT972_14030, fadA; acetyl-CoA acyltransferase: GT972_03560.
17. Octanoyl-CoA => trans-Oct-2-enoyl-CoA. Octanoyl-CoA + FAD <=> trans-Oct-2-enoyl-CoA + FADH2 (R03777, EC 1.3.8.7, 1.3.8.8). Catalysed by acyl-CoA dehydrogenase: GT972_00005, GT972_02705, GT972_07720; long-chain-acyl-CoA dehydrogenase: GT972_03745, GT972_04350, GT972_14945.
18. trans-Oct-2-enoyl-CoA <=> (S)-3-Hydroxyoctanoyl-CoA. (S)-3-Hydroxyoctanoyl-CoA <=> trans-Oct-2-enoyl-CoA + H2O (R04746, EC 4.2.1.17). Catalysed by 3-hydroxyacyl-CoA dehydrogenase / enoyl-CoA hydratase / 3-hydroxybutyryl-CoA epimerase: GT972_03750, GT972_09245; 3-hydroxyacyl-CoA dehydrogenase / enoyl-CoA hydratase / 3-hydroxybutyryl-CoA epimerase / enoyl-CoA isomerase: fadB.
19. (S)-3-Hydroxyoctanoyl-CoA <=> 3-Oxooctanoyl-CoA. (S)-3-Hydroxyoctanoyl-CoA + NAD+ <=> 3-Oxooctanoyl-CoA + NADH + H+ (R04745, EC 1.1.1.35). Catalysed by 3-hydroxyacyl-CoA dehydrogenase / enoyl-CoA hydratase / 3-hydroxybutyryl-CoA epimerase: GT972_03750, GT972_09245; 3-hydroxyacyl-CoA dehydrogenase / enoyl-CoA hydratase / 3-hydroxybutyryl-CoA epimerase / enoyl-CoA isomerase: fadB.
20. 3-Oxooctanoyl-CoA <=> Hexanoyl-CoA + Acetyl-CoA. Hexanoyl-CoA + Acetyl-CoA <=> CoA + 3-Oxooctanoyl-CoA (R04747, EC 2.3.1.16). Catalysed by acetyl-CoA acyltransferase: GT972_08415, GT972_14030, fadA; acetyl-CoA acyltransferase: GT972_03560.
21. Hexanoyl-CoA => trans-Hex-2-enoyl-CoA. Hexanoyl-CoA + FAD <=> trans-Hex-2-enoyl-CoA + FADH2 (R04751, EC 1.3.8.7, 1.3.8.8). Catalysed by acyl-CoA dehydrogenase: GT972_00005, GT972_02705, GT972_07720; long-chain-acyl-CoA dehydrogenase: GT972_03745, GT972_04350, GT972_14945.
22. trans-Hex-2-enoyl-CoA <=> (S)-Hydroxyhexanoyl-CoA. (S)-Hydroxyhexanoyl-CoA <=> trans-Hex-2-enoyl-CoA + H2O (R04749, EC 4.2.1.17). Catalysed by 3-hydroxyacyl-CoA dehydrogenase / enoyl-CoA hydratase / 3-hydroxybutyryl-CoA epimerase: GT972_03750, GT972_09245; 3-hydroxyacyl-CoA dehydrogenase / enoyl-CoA hydratase / 3-hydroxybutyryl-CoA epimerase / enoyl-CoA isomerase: fadB.
23. (S)-Hydroxyhexanoyl-CoA <=> 3-Oxohexanoyl-CoA. (S)-Hydroxyhexanoyl-CoA + NAD+ <=> 3-Oxohexanoyl-CoA + NADH + H+ (R04748, EC 1.1.1.35). Catalysed by 3-hydroxyacyl-CoA dehydrogenase / enoyl-CoA hydratase / 3-hydroxybutyryl-CoA epimerase: GT972_03750, GT972_09245; 3-hydroxyacyl-CoA dehydrogenase / enoyl-CoA hydratase / 3-hydroxybutyryl-CoA epimerase / enoyl-CoA isomerase: fadB.
24. 3-Oxohexanoyl-CoA <=> Butanoyl-CoA + Acetyl-CoA. Acetyl-CoA + Butanoyl-CoA <=> CoA + 3-Oxohexanoyl-CoA (R01177, EC 2.3.1.16, 2.3.1.9). Catalysed by acetyl-CoA C-acetyltransferase: GT972_00630, GT972_03755, GT972_06075, GT972_07715, GT972_08415, GT972_09135, GT972_09250, GT972_14030; acetyl-CoA acyltransferase: GT972_08415, GT972_14030, fadA; acetyl-CoA acyltransferase: GT972_03560.
25. Butanoyl-CoA <=> Crotonoyl-CoA. Butanoyl-CoA + FAD <=> FADH2 + Crotonoyl-CoA (R01175, EC 1.3.8.7). Catalysed by acyl-CoA dehydrogenase: GT972_00005, GT972_02705, GT972_07720.
26. Crotonoyl-CoA <=> (S)-3-Hydroxybutanoyl-CoA. (S)-3-Hydroxybutanoyl-CoA <=> Crotonoyl-CoA + H2O (R03026, EC 4.2.1.17). Catalysed by 3-hydroxyacyl-CoA dehydrogenase / enoyl-CoA hydratase / 3-hydroxybutyryl-CoA epimerase: GT972_03750, GT972_09245; 3-hydroxyacyl-CoA dehydrogenase / enoyl-CoA hydratase / 3-hydroxybutyryl-CoA epimerase / enoyl-CoA isomerase: fadB.
27. (S)-3-Hydroxybutanoyl-CoA <=> Acetoacetyl-CoA. (S)-3-Hydroxybutanoyl-CoA + NAD+ <=> Acetoacetyl-CoA + NADH + H+ (R01975, EC 1.1.1.35). Catalysed by 3-hydroxyacyl-CoA dehydrogenase / enoyl-CoA hydratase / 3-hydroxybutyryl-CoA epimerase: GT972_03750, GT972_09245; 3-hydroxyacyl-CoA dehydrogenase / enoyl-CoA hydratase / 3-hydroxybutyryl-CoA epimerase / enoyl-CoA isomerase: fadB.
28. Acetoacetyl-CoA <=> Acetyl-CoA. 2 Acetyl-CoA <=> CoA + Acetoacetyl-CoA (R00238, EC 2.3.1.16, 2.3.1.9). Catalysed by acetyl-CoA C-acetyltransferase: GT972_00630, GT972_03755, GT972_06075, GT972_07715, GT972_08415, GT972_09135, GT972_09250, GT972_14030; acetyl-CoA acyltransferase: GT972_08415, GT972_14030, fadA; acetyl-CoA acyltransferase: GT972_03560.

[Fatty acid biosynthesis, initiation (module M00082, complete in this genome)]
1. Acetyl-CoA => Malonyl-CoA. ATP + Acetyl-CoA + HCO3- <=> ADP + Orthophosphate + Malonyl-CoA (R00742, EC 6.4.1.2). Catalysed by acetyl-CoA carboxylase, biotin carboxylase subunit: accC (GT972_00645); acetyl-CoA carboxylase carboxyl transferase subunit alpha: GT972_01675; acetyl-CoA carboxylase carboxyl transferase subunit beta: GT972_05860; acetyl-CoA carboxylase biotin carboxyl carrier protein: GT972_00650; acetyl-CoA/propionyl-CoA/long-chain acyl-CoA carboxylase, biotin carboxylase, biotin carboxyl carrier protein: GT972_09420.
2. Malonyl-CoA => Malonyl-[acyl-carrier protein]. Malonyl-CoA + Acyl-carrier protein <=> CoA + Malonyl-[acyl-carrier protein] (R01626, EC 2.3.1.39). Catalysed by [acyl-carrier-protein] S-malonyltransferase: fabD (GT972_04470).
3. From the substrate of step 1: Acetyl-CoA => Acetyl-[acyl-carrier protein]. Reaction R01624. No gene is listed for this step.
4. Acetyl-[acyl-carrier protein] + Malonyl-[acyl-carrier protein] => Acetoacetyl-[acp]. Reaction R04355 (fabF), as in step 1 of module M00083.
Alternative to steps 3-4: Acetyl-CoA + Malonyl-[acyl-carrier protein] => Acetoacetyl-[acp]. Acetyl-CoA + Malonyl-[acyl-carrier protein] <=> Acetoacetyl-[acp] + CoA + CO2 (R10707, EC 2.3.1.180). Catalysed by 3-oxoacyl-[acyl-carrier-protein] synthase III: GT972_08690.

[Further reactions]
Hexadecanoic acid => Palmitoyl-CoA. ATP + Hexadecanoic acid + CoA <=> AMP + Palmitoyl-CoA + Diphosphate (R01280, EC 6.2.1.3). Catalysed by long-chain-fatty-acid---CoA ligase: GT972_10215, GT972_12260.
Hexadecanoyl-[acp] => 3-Oxostearoyl-[acp]. Hexadecanoyl-[acp] + Malonyl-[acyl-carrier protein] <=> 3-Oxostearoyl-[acp] + Acyl-carrier protein + CO2 (R07762, EC 2.3.1.179). Catalysed by 3-oxoacyl-[acyl-carrier-protein] synthase II: fabF.
3-Oxostearoyl-[acp] => (3R)-3-Hydroxyoctadecanoyl-[acyl-carrier protein]. 3-Oxostearoyl-[acp] + NADPH + H+ <=> (3R)-3-Hydroxyoctadecanoyl-[acyl-carrier protein] + NADP+ (R07763, EC 1.1.1.100). Catalysed by 3-oxoacyl-[acyl-carrier protein] reductase: fabG, GT972_08295.
(3R)-3-Hydroxyoctadecanoyl-[acyl-carrier protein] => (2E)-Octadecenoyl-[acp]. (3R)-3-Hydroxyoctadecanoyl-[acyl-carrier protein] <=> (2E)-Octadecenoyl-[acp] + H2O (R07764, EC 2.3.1.-, 4.2.1.-). Catalysed by 3-hydroxyacyl-[acyl-carrier-protein] dehydratase: fabZ.
(2E)-Octadecenoyl-[acp] => Octadecanoyl-[acyl-carrier protein]. (2E)-Octadecenoyl-[acp] + NADH + H+ <=> Octadecanoyl-[acyl-carrier protein] + NAD+ (R07765, EC 1.3.1.9). Catalysed by enoyl-[acyl-carrier protein] reductase I: GT972_02975.
Links Octadecanoyl-[acyl-carrier protein] and Oleoyl-[acyl-carrier protein]. Octadecanoyl-[acyl-carrier protein] + 2 Reduced ferredoxin + Oxygen + 2 H+ <=> Oleoyl-[acyl-carrier protein] + 2 Oxidized ferredoxin + 2 H2O (R03370, EC 1.14.19.2). Catalysed by acyl-[acyl-carrier protein] desaturase: GT972_08830.
Links Stearoyl-CoA and Oleoyl-CoA. Stearoyl-CoA + 2 Ferrocytochrome b5 + Oxygen + 2 H+ <=> Oleoyl-CoA + 2 Ferricytochrome b5 + 2 H2O (R02222, EC 1.14.19.1). Catalysed by stearoyl-CoA desaturase (Delta-9 desaturase): GT972_08865.
Links Stearoyl-CoA and Oleoyl-CoA. Stearoyl-CoA + NADPH + H+ + Oxygen <=> Oleoyl-CoA + NADP+ + 2 H2O (R12048, EC 1.14.19.-). Catalysed by NADPH-dependent stearoyl-CoA 9-desaturase: GT972_03650; stearoyl-CoA 9-desaturase NADPH oxidoreductase: GT972_03655.

[Modules complete in this genome]
beta-Oxidation, acyl-CoA synthesis (M00086)
Fatty acid biosynthesis, initiation (M00082)
Fatty acid biosynthesis, elongation (M00083)
beta-Oxidation (M00087)
